# De Novo Triacylglycerol Biosynthesis TG(18:0/20:5(5Z,8Z,11Z,14Z,17Z)/18:3(9Z,12Z,15Z)) (SMP0152504)

Organism: Bos taurus
Category: Metabolite Pathway / Metabolic
Propagated by homology from SMP0018809

## Reactions among these elements
1. Dihydroxyacetone phosphate + NADH => Glycerol 3-phosphate + NAD; catalysed by Glycerol-3-phosphate dehydrogenase [NAD(+)], cytoplasmic (GPD1)
2. Stearoyl-CoA + Glycerol 3-phosphate => Coenzyme A + LysoPA(18:0/0:0); catalysed by Glycerol-3-phosphate acyltransferase (GNPAT), glycerol-3-phosphate acyltransferase
3. LysoPA(18:0/0:0) + Eicosapentaenoyl-CoA => Coenzyme A + PA(18:0/20:5(5Z,8Z,11Z,14Z,17Z)); catalysed by 1-Acyl-sn-glycerol-3-phosphate acyltransferase (AGPAT1)
4. PA(18:0/20:5(5Z,8Z,11Z,14Z,17Z)) + Water => DG(18:0/20:5(5Z,8Z,11Z,14Z,17Z)/0:0) + Phosphate; catalysed by Phosphatidate phosphatase
5. DG(18:0/20:5(5Z,8Z,11Z,14Z,17Z)/0:0) + α-Linolenoyl-CoA => TG(18:0/20:5(5Z,8Z,11Z,14Z,17Z)/18:3(9Z,12Z,15Z)) + Coenzyme A; catalysed by Diacylglycerol O-acyltransferase

## Proteins
Glycerol-3-phosphate dehydrogenase [NAD(+)], cytoplasmic (GPD1, Q5EA88)

## Metabolites
Coenzyme A; DG(18:0/20:5(5Z,8Z,11Z,14Z,17Z)/0:0); Dihydroxyacetone phosphate; Eicosapentaenoyl-CoA; Glycerol 3-phosphate; Hydrogen Ion; LysoPA(18:0/0:0); NAD; NADH; PA(18:0/20:5(5Z,8Z,11Z,14Z,17Z)); Phosphate; Stearoyl-CoA; TG(18:0/20:5(5Z,8Z,11Z,14Z,17Z)/18:3(9Z,12Z,15Z)); Water; α-Linolenoyl-CoA

## Description
A triglyceride (TG, triacylglycerol, TAG, or triacylglyceride) is an ester derived from glycerol and three fatty acids. Triglycerides are the main constituents of body fat in humans and other animals, as well as vegetable fat. They are also present in the blood to enable the bidirectional transference of adipose fat and blood glucose from the liver, and are a major component of human skin oils. (Wikipedia) De novo biosynthesis of triglycerides is also known as the phosphatidic acid pathway, and it is mainly associated with the liver and adipose tissue. All membrane-localized enzymes are coloured dark green in the image. First, dihydroxyacetone phosphate (or glycerone phosphate) from glycolysis is used by the cytosolic enzyme glycerol-3-phosphate dehydrogenase [NAD(+)] to synthesize sn-glycerol 3-phosphate. Second, the mitochondrial outer membrane enzyme glycerol-3-phosphate acyltransferase esterifies an acyl-group to the sn-1 position of sn-glycerol 3-phosphate to form 1-acyl-sn-glycerol 3-phosphate (lysophosphatidic acid or LPA). The next three steps are localized to the endoplasmic reticulum membrane. The enzyme 1-acyl-sn-glycerol-3-phosphate acyltransferase converts LPA into phosphatidic acid (1,2-diacyl-sn-glycerol 3-phosphate) by esterifying an acyl-group to the sn-2 position of the glycerol backbone. Next, magnesium-dependent phosphatidate phosphatase catalyzes the conversion of phosphatidic acid into diacylglycerol. Last, the enzyme diacylglycerol O-acyltransferase synthesizes triacylglycerol from diacylglycerol and a fatty acyl-CoA.

## References
PMID 16305752, PMID 16276094, PMID 11860120, PMID 19393038, PMID 11827942, PMID 12077321